One subsystem of Gut microbiome atlas model msp_0312, a genome-scale metabolic model of Firmicutes bacterium CAG:110 (metagenomic species pangenome msp_0312): 5 reactions.
The model file names no subsystems; reactions are grouped by the subsystem or pathway that their identifiers have in BiGG, VMH, KEGG or MetaCyc, so a group may be only a fragment of its pathway.

- NAD + Sorbitol <-> NADH + H+ + D-Fructose in the cytosol. D-Glucitol:NAD+ 2-oxidoreductase (EC 1.1.1.14, 1.1.1.15), no gene assigned.
- D-fructose-1-phosphate -> Glycerone-phosphate + D-Glyceraldehyde in the cytosol. D-Fructose 1-phosphate D-glyceraldehyde-3-phosphate-lyase (EC 4.1.2.13), no gene assigned.
- L-Fucose <-> L-Fuculose in the cytosol. L-Fucose ketol-isomerase (EC 5.3.1.25), no gene assigned.
- H+ + D-Mannose + Protein N-pros-phosphohistidine -> D-mannose-6-phosphate + Protein histidine in the cytosol. Protein-N(pai)-phosphohistidine:sugar N(pai)-phosphotransferase (EC 2.7.1.69), no gene assigned.
- D-mannose-6-phosphate <-> D-Mannose1-phosphate in the cytosol. D-Mannose 6-phosphate 1,6-phosphomutase (EC 5.4.2.8), no gene assigned.

Subsystem: Fructose and mannose metabolism